Model Exported from COBRA Toolbox (emilpaulitz/PCM): Ubiquinone and other terpenoid-quinone biosynthesis
Organism: an organism or community that the file does not name
25 reactions and 8 genes.

- Homogentisate + [PR010401] Phytyl_diphosphate -> Diphosphate, Pyrophosphate + 2-Methyl-6-phytylquinol + CO2, carbon dioxide in the chloroplast. phytyl-diphosphate:homogentisate phytyltransferase (decarboxylating), encoded by ATBur_0_2G18760. Imported from aragem model, gpr from Uniprot
- 2-Methyl-6-phytylquinol + S-Adenosylmethionine -> H+, proton + 2,3-Dimethyl-5-phytylquinol + Adenosylhomocysteine in the chloroplast. S-adenosyl-L-methionine:2-methyl-6-phytyl-1,4-benzoquinol C3-methyltransferase, encoded by ATBur_0_3G58160.
- 2 H+, proton + Chorismate -> Isochorismate in the chloroplast. chorismate hydroxymutase, encoded by ATBur_0_1G27400.
- Isochorismate -> 2 H+, proton + Chorismate in the chloroplast. chorismate hydroxymutase (reversible), encoded by ATBur_0_1G27400.
- 2 H+, proton + Chorismate -> Isochorismate in the chloroplast. chorismate hydroxymutase, encoded by ATBur_0_1G66810.
- Isochorismate -> 2 H+, proton + Chorismate in the chloroplast. chorismate hydroxymutase (reversible), encoded by ATBur_0_1G66810.
- Adenosine 5-triphosphate + 3 H+, proton + 2-Succinylbenzoate + CoA -> Adenosine 5-monophosphate + Diphosphate, Pyrophosphate + 2-Succinylbenzoyl-CoA in the chloroplast. O-succinylbenzoate:CoA ligase (AMP-forming), no gene assigned. Imported from aragem model, gpr from Uniprot
- 2-Succinylbenzoyl-CoA -> H2O, water + 1,4-Dihydroxy-2-naphthoyl-CoA in the chloroplast. 4-(2-carboxyphenyl)-4-oxobutanoyl-CoA dehydratase (cyclizing), no gene assigned. Evidence and GPR from Uniprot or BRENDA
- H+, proton + Phylloquinol + Adenosylhomocysteine -> Demethylphylloquinol + S-Adenosylmethionine in the chloroplast. S-adenosyl-L-methionine:2-phytyl-1,4-naphthoquinol C-methyltransferase (reversible), encoded by ATBur_0_1G31590.
- Demethylphylloquinol + S-Adenosylmethionine -> H+, proton + Phylloquinol + Adenosylhomocysteine in the chloroplast. S-adenosyl-L-methionine:2-phytyl-1,4-naphthoquinol C-methyltransferase, encoded by ATBur_0_1G31590.
- H+, proton + 2,3-Dimethyl-5-phytylquinol + Adenosylhomocysteine -> 2-Methyl-6-phytylquinol + S-Adenosylmethionine in the chloroplast. S-adenosyl-L-methionine:2-methyl-6-phytyl-1,4-benzoquinol C3-methyltransferase (reversible), encoded by ATBur_0_3G58160.
- 2-Methyl-6-phytylquinol -> delta-Tocopherol in the chloroplast. delta-tocopherol lyase (decyclizing), encoded by ATBur_0_4G39920.
- delta-Tocopherol -> 2-Methyl-6-phytylquinol in the chloroplast. delta-tocopherol lyase (decyclizing) (reversible), encoded by ATBur_0_4G39920.
- delta-Tocopherol + S-Adenosylmethionine -> H+, proton + beta-Tocopherol + Adenosylhomocysteine in the chloroplast. S-adenosyl-L-methionine:delta-tocopherol 5-O-methyltransferase, encoded by ATBur_0_1G57730. Imported from aragem model, gpr from Uniprot
- alpha-Ketoglutarate, 2-Oxoglutarate + 2 H+, proton + Isochorismate -> 2-Succinyl-5-enolpyruvyl-6-hydroxy-3-cyclohexene-1-carboxylate + CO2, carbon dioxide in the chloroplast. 2-succinyl-5-enolpyruvyl-6-hydroxy-3-cyclohexene-1-carboxylate synthase, no gene assigned. Imported from aragem model, gpr from Uniprot
- 2-Succinyl-5-enolpyruvyl-6-hydroxy-3-cyclohexene-1-carboxylate -> Pyruvate + H+, proton + (1R,6R)-6-Hydroxy-2-succinylcyclohexa-2,4-diene-1-carboxylate in the chloroplast. 2-succinyl-6-hydroxy-2,4-cyclohexadiene-1-carboxylate synthase, no gene assigned. Imported from aragem model, gpr from Uniprot
- H+, proton + 6-Geranylgeranyl-2,3-dimethylbenzene-1,4-diol + Adenosylhomocysteine -> 6-Geranylgeranyl-2-methylbenzene-1,4-diol + S-Adenosylmethionine in the chloroplast. S-adenosyl-L-methionine:6-geranylgeranyl-2-methylbenzene-1,4-diol C3-methyltransferase (reversible), encoded by ATBur_0_3G58160.
- 6-Geranylgeranyl-2-methylbenzene-1,4-diol + S-Adenosylmethionine -> H+, proton + 6-Geranylgeranyl-2,3-dimethylbenzene-1,4-diol + Adenosylhomocysteine in the chloroplast. S-adenosyl-L-methionine:6-geranylgeranyl-2-methylbenzene-1,4-diol C3-methyltransferase, encoded by ATBur_0_3G58160.
- NADPH + H+, proton + 2-Phytyl-1,4-naphthoquinone -> NADP+ + Demethylphylloquinol in the chloroplast. NADPH:demethylphylloquinone oxidoreductase, encoded by ATBur_0_5G17520.
- NADP+ + Demethylphylloquinol -> NADPH + H+, proton + 2-Phytyl-1,4-naphthoquinone in the chloroplast. NADPH:demethylphylloquinone oxidoreductase (reversible), encoded by ATBur_0_5G17520.
- gamma-Tocopherol + S-Adenosylmethionine -> H+, proton + alpha-Tocopherol + Adenosylhomocysteine in the chloroplast. S-adenosyl-L-methionine:gamma-tocopherol 5-O-methyltransferase, encoded by ATBur_0_1G57730. Imported from aragem model, gpr from Uniprot
- (1R,6R)-6-Hydroxy-2-succinylcyclohexa-2,4-diene-1-carboxylate -> H2O, water + 2-Succinylbenzoate in the chloroplast. (1R,6R)-6-hydroxy-2-succinylcyclohexa-2,4-diene-1-carboxylate hydrolyase (2-succinylbenzoate-forming), no gene assigned. Imported from aragem model, gpr from Uniprot
- 2,3-Dimethyl-5-phytylquinol -> gamma-Tocopherol in the chloroplast. gamma-tocopherol lyase (decyclizing), encoded by ATBur_0_4G39920.
- gamma-Tocopherol -> 2,3-Dimethyl-5-phytylquinol in the chloroplast. gamma-tocopherol lyase (decyclizing) (reversible), encoded by ATBur_0_4G39920.
- [PR010401] Phytyl_diphosphate + 2-Carboxy-1,4-naphthoquinone -> Diphosphate, Pyrophosphate + 2-Phytyl-1,4-naphthoquinone + CO2, carbon dioxide in the chloroplast. phytyl-diphosphate:2-carboxy-1,4-naphthoquinone phytyltransferase, no gene assigned. Evidence and GPR from Uniprot or BRENDA

Genes: ATBur_0_1G27400, ATBur_0_1G66810, ATBur_0_1G31590, ATBur_0_1G57730, ATBur_0_2G18760, ATBur_0_3G58160, ATBur_0_4G39920, ATBur_0_5G17520